Benzoate degradation in Staphylococcus aureus subsp. aureus N315
Subsystem of 158879.11 (emmamglass/PATHGENN), a genome-scale metabolic model of Staphylococcus aureus subsp. aureus N315. It holds 8 reactions and 11 genes.
The model file names no subsystems; reactions are grouped by the subsystem or pathway that their identifiers have in BiGG, VMH, KEGG or MetaCyc, so a group may be only a fragment of its pathway.
Gene identifiers with a prefix, such as psin:CAK95_14285, appear to be sequence matches in KEGG and can belong to other species.

- 2,3-Dihydroxybenzoate + H+ → CO2 + Catechol in the cytosol. 2,3-Dihydroxybenzoate carboxy-lyase (EC 4.1.1.46), encoded by psin:CAK95_14285.
- O2 + Catechol → 2-Hydroxymuconic semialdehyde + H+ in the cytosol. Catechol:oxygen 2,3-oxidoreductase(decyclizing) (EC 1.13.11.2), encoded by add:HUW48_09120 or sau:SA2310 or sau:SA1037.
- 4-Carboxy-4-hydroxy-2-oxoadipate ⇌ 4-Oxalomesaconate + H2O in the cytosol. 2-Hydroxy-4-oxobutane-1,2,4-tricarboxylate 2,3-hydro-lyase (EC 4.2.1.83), encoded by mse:Msed_1056.
- 3-oxoadipate-enol-lactone + H2O ⇌ 3-Oxoadipate + H+ in the cytosol. 4-Carboxymethylbut-3-en-4-olide enol-lactonohydrolase (EC 3.1.1.24), encoded by pgq:FK545_10920 or pyg:AWM70_15485 or sscu:CEP64_11260.
- 3-Hydroxypimelyl-CoA + NAD ⇌ 3-Ketopimelyl-CoA + NADH + H+ in the cytosol. 3-hydroxypimeloyl-CoA:NAD+ oxidoreductase (EC 1.1.1.259), encoded by sau:SA0224.
- 3-Ketopimelyl-CoA + CoA ⇌ Acetyl-CoA + Glutaryl-CoA in the cytosol. dicarboxylate 3oxoacyl-coa thiolase (c7:0) (EC 2.3.1.-), encoded by sau:SA0223.
- 3-Sulfocatechol + H2O + O2 → 2 H+ + Sulfite + 2-Hydroxymuconate in the cytosol. 2,3-dihydroxybenzenesulfonate 2,3-dioxygenase (EC 1.13.11.2), encoded by add:HUW48_09120 or sau:SA2310 or sau:SA1037.
- 2-Hydroxymuconate ⇌ 4-Oxalocrotonate in the cytosol. 4-oxalocrotonate tautomerase (EC 5.3.2.-, 5.3.2.6), encoded by sau:SAS044.